One subsystem of C_scindens_ATCC35704 (cumbof/muODE), a genome-scale metabolic model of an organism or community that the file does not name: 5 reactions and 2 genes.

1. N-Acetylneuraminate pyruvate-lyase (N-acetyl-D-mannosamine-forming), EC 4.1.3.3
   Neu5Ac <-> Pyruvate + N-Acetyl-D-mannosamine  (cytosol)
   Genes: CP036170_1_1976
   KEGG R01811; MetaNetX MNXR95296

2. N-Acetylneuraminate pyruvate-lyase (N-acetyl-D-mannosamine-forming), EC 4.1.3.3
   5-acetamido-3,5-dideoxy-D-glycero-alpha-D-galacto-non-2-ulopyranosonate <-> Pyruvate + N-Acetyl-D-mannosamine  (cytosol)
   Genes: CP036170_1_1976

3. N-Acetylneuraminate pyruvate-lyase (N-acetyl-D-mannosamine-forming), EC 4.1.3.3
   5-acetamido-3,5-dideoxy-D-glycero-beta-D-galacto-non-2-ulopyranosonate <-> Pyruvate + N-Acetyl-D-mannosamine  (cytosol)
   Genes: CP036170_1_1976

4. N-Acetyl-D-glucosamine 6-phosphate 2-epimerase, EC 5.1.3.9
   N-Acetyl-D-glucosamine 6-phosphate <-> N-Acetylmannosamine 6-phosphate  (cytosol)
   Genes: CP036170_1_1975
   KEGG R02087; MetaNetX MNXR95804

5. N-Acyl-D-glucosamine 6-phosphate 2-epimerase, EC 5.1.3.9
   N-Acyl-D-mannosamine 6-phosphate <-> N-Acyl-D-glucosamine 6-phosphate  (cytosol)
   Genes: CP036170_1_1975
   KEGG R02770; MetaNetX MNXR107716

Genes: CP036170_1_1976, CP036170_1_1975

Subsystem: N-acetylneuraminate and N-acetylmannosamine degradation I